One subsystem of bin51.mdl (vicru93/Community-scale-metabolic-modelling-in-AD), a genome-scale metabolic model of an organism or community that the file does not name: 21 reactions and 57 genes.
The model file names no subsystems; reactions are grouped by the subsystem or pathway that their identifiers have in BiGG, VMH, KEGG or MetaCyc, so a group may be only a fragment of its pathway.

1. ATP:L-aspartate 4-phosphotransferase, EC 2.7.2.4
   ATP + L-Aspartate <=> ADP + 4-Phospho-L-aspartate  (cytosol)
   Genes: bin51.fa_assembly.RAST.CDS.1319_mRNA and bin51.fa_assembly.RAST.CDS.2295 and bin51.fa_assembly.RAST.CDS.1319 and bin51.fa_assembly.RAST.CDS.2295_mRNA

2. L-Aspartate-4-semialdehyde:NADP+ oxidoreductase (phosphorylating), EC 1.2.1.11
   NADPH + H+ + 4-Phospho-L-aspartate => NADP + Phosphate + L-Aspartate4-semialdehyde  (cytosol)
   Genes: bin51.fa_assembly.RAST.CDS.2_mRNA and bin51.fa_assembly.RAST.CDS.2

3. L-Homoserine:NAD+ oxidoreductase, EC 1.1.1.3
   NAD + L-Homoserine <=> NADH + H+ + L-Aspartate4-semialdehyde  (cytosol)
   Genes: bin51.fa_assembly.RAST.CDS.2296 and bin51.fa_assembly.RAST.CDS.2296_mRNA

4. L-Homoserine:NADP+ oxidoreductase, EC 1.1.1.3
   NADP + L-Homoserine <=> NADPH + H+ + L-Aspartate4-semialdehyde  (cytosol)
   Genes: bin51.fa_assembly.RAST.CDS.2296 and bin51.fa_assembly.RAST.CDS.2296_mRNA

5. Sarcosine:oxygen oxidoreductase (demethylating), EC 1.5.3.1
   H2O + O2 + Sarcosine => H2O2 + Glycine + Formaldehyde  (cytosol)
   Genes: bin51.fa_assembly.RAST.CDS.665 and bin51.fa_assembly.RAST.CDS.665_mRNA

6. 5,10-Methylenetetrahydrofolate:glycine hydroxymethyltransferase, EC 2.1.2.1
   H2O + Glycine + 5-10-Methylenetetrahydrofolate <=> L-Serine + Tetrahydrofolate  (cytosol)
   Genes: bin51.fa_assembly.RAST.CDS.911 and bin51.fa_assembly.RAST.CDS.1922_mRNA and bin51.fa_assembly.RAST.CDS.1922 and bin51.fa_assembly.RAST.CDS.911_mRNA

7. L-serine ammonia-lyase, EC 4.3.1.17, 4.3.1.19
   L-Serine => NH3 + Pyruvate  (cytosol)
   Genes: bin51.fa_assembly.RAST.CDS.1508 or (bin51.fa_assembly.RAST.CDS.696 and bin51.fa_assembly.RAST.CDS.2452_mRNA and bin51.fa_assembly.RAST.CDS.2452)

8. L-serine hydro-lyase [adding 1-C-(indol-3-yl)glycerol 3-phosphate; L-tryptophan and glyceraldehyde-3-phosphate-forming], EC 4.2.1.20
   L-Serine + Indoleglycerol phosphate => H2O + L-Tryptophan + Glyceraldehyde3-phosphate  (cytosol)
   Genes: bin51.fa_assembly.RAST.CDS.2511 and bin51.fa_assembly.RAST.CDS.2511_mRNA

9. S-aminomethyldihydrolipoylprotein:(6S)-tetrahydrofolate aminomethyltransferase (ammonia-forming), EC 2.1.2.10
   Tetrahydrofolate + S-Aminomethyldihydrolipoylprotein => NH3 + 5-10-Methylenetetrahydrofolate + Dihydrolipolprotein  (cytosol)
   Genes: bin51.fa_assembly.RAST.CDS.791 and bin51.fa_assembly.RAST.CDS.792 and bin51.fa_assembly.RAST.CDS.792_mRNA and bin51.fa_assembly.RAST.CDS.791_mRNA

10. dihydrolipoylprotein:NAD+ oxidoreductase, EC 1.8.1.4
   NAD + Dihydrolipolprotein <=> NADH + H+ + Lipoylprotein  (cytosol)
   Genes: bin51.fa_assembly.RAST.CDS.788_mRNA and bin51.fa_assembly.RAST.CDS.788

11. glycine:lipoylprotein oxidoreductase (decarboxylating and acceptor-aminomethylating), EC 1.4.4.2
   Glycine + H+ + Lipoylprotein => CO2 + S-Aminomethyldihydrolipoylprotein  (cytosol)
   Genes: (bin51.fa_assembly.RAST.CDS.789_mRNA and bin51.fa_assembly.RAST.CDS.789) or (bin51.fa_assembly.RAST.CDS.790 and bin51.fa_assembly.RAST.CDS.790_mRNA)

12. L-threonine acetaldehyde-lyase (glycine-forming), EC 4.1.2.5
   L-Threonine <=> Glycine + Acetaldehyde  (cytosol)
   Genes: bin51.fa_assembly.RAST.CDS.957 and bin51.fa_assembly.RAST.CDS.957_mRNA

13. L-Allothreonine acetaldehyde-lyase, EC 4.1.2.5, 4.1.2.49, 4.1.2.48
   L-Allothreonine <=> Glycine + Acetaldehyde  (cytosol)
   Genes: bin51.fa_assembly.RAST.CDS.957 and bin51.fa_assembly.RAST.CDS.957_mRNA

14. Succinyl-CoA:glycine C-succinyl-transferase(decarboxylating), EC 2.3.1.37
   Glycine + H+ + Succinyl-CoA => CoA + CO2 + 5-Aminolevulinate  (cytosol)

15. ATP:L-homoserine O-phosphotransferase, EC 2.7.1.39
   ATP + L-Homoserine => ADP + H+ + O-Phospho-L-homoserine  (cytosol)
   Genes: bin51.fa_assembly.RAST.CDS.1042_mRNA and bin51.fa_assembly.RAST.CDS.1042

16. O-phospho-L-homoserine phosphate-lyase (adding water;L-threonine-forming), EC 4.2.99.2, 4.2.3.1
   H2O + O-Phospho-L-homoserine => Phosphate + L-Threonine  (cytosol)
   Genes: bin51.fa_assembly.RAST.CDS.1041 and bin51.fa_assembly.RAST.CDS.1041_mRNA

17. L-threonine ammonia-lyase (2-oxobutanoate-forming), EC 4.3.1.19
   L-Threonine => NH3 + 2-Oxobutyrate  (cytosol)
   Genes: bin51.fa_assembly.RAST.CDS.1508

18. 3-Phospho-D-glycerate:NAD+ 2-oxidoreductase, EC 1.1.1.95
   NAD + 3-Phosphoglycerate <=> NADH + H+ + 3-Phosphonooxypyruvate  (cytosol)
   Genes: bin51.fa_assembly.RAST.CDS.71 and bin51.fa_assembly.RAST.CDS.71_mRNA and bin51.fa_assembly.RAST.CDS.571 and bin51.fa_assembly.RAST.CDS.1539 and bin51.fa_assembly.RAST.CDS.1012 and bin51.fa_assembly.RAST.CDS.1539_mRNA and bin51.fa_assembly.RAST.CDS.571_mRNA and bin51.fa_assembly.RAST.CDS.1012_mRNA

19. 3-Phosphoserine:2-oxoglutarate aminotransferase, EC 2.6.1.52
   2-Oxoglutarate + phosphoserine <=> L-Glutamate + 3-Phosphonooxypyruvate  (cytosol)
   Genes: bin51.fa_assembly.RAST.CDS.1011 and bin51.fa_assembly.RAST.CDS.1011_mRNA

20. D-serine ammonia-lyase, EC 4.3.1.18
   D-Serine => NH3 + Pyruvate  (cytosol)
   Genes: bin51.fa_assembly.RAST.CDS.2043_mRNA and bin51.fa_assembly.RAST.CDS.2043

21. choline dehydrogenase, EC 1.1.1.1
   NAD + Choline <=> NADH + H+ + Betaine aldehyde  (cytosol)
   Genes: bin51.fa_assembly.RAST.CDS.379 and bin51.fa_assembly.RAST.CDS.1149_mRNA and bin51.fa_assembly.RAST.CDS.2488 and bin51.fa_assembly.RAST.CDS.673 and bin51.fa_assembly.RAST.CDS.1101_mRNA and bin51.fa_assembly.RAST.CDS.1149 and bin51.fa_assembly.RAST.CDS.1101 and bin51.fa_assembly.RAST.CDS.2488_mRNA and bin51.fa_assembly.RAST.CDS.504

Genes: bin51.fa_assembly.RAST.CDS.1508, bin51.fa_assembly.RAST.CDS.696, bin51.fa_assembly.RAST.CDS.2452_mRNA, bin51.fa_assembly.RAST.CDS.2452, bin51.fa_assembly.RAST.CDS.788_mRNA, bin51.fa_assembly.RAST.CDS.788, bin51.fa_assembly.RAST.CDS.1319_mRNA, bin51.fa_assembly.RAST.CDS.2295, bin51.fa_assembly.RAST.CDS.1319, bin51.fa_assembly.RAST.CDS.2295_mRNA, bin51.fa_assembly.RAST.CDS.911, bin51.fa_assembly.RAST.CDS.1922_mRNA, bin51.fa_assembly.RAST.CDS.1922, bin51.fa_assembly.RAST.CDS.911_mRNA, bin51.fa_assembly.RAST.CDS.665, bin51.fa_assembly.RAST.CDS.665_mRNA, bin51.fa_assembly.RAST.CDS.2296, bin51.fa_assembly.RAST.CDS.2296_mRNA, bin51.fa_assembly.RAST.CDS.2_mRNA, bin51.fa_assembly.RAST.CDS.2, bin51.fa_assembly.RAST.CDS.1042_mRNA, bin51.fa_assembly.RAST.CDS.1042, bin51.fa_assembly.RAST.CDS.1041, bin51.fa_assembly.RAST.CDS.1041_mRNA, bin51.fa_assembly.RAST.CDS.789_mRNA, bin51.fa_assembly.RAST.CDS.789, bin51.fa_assembly.RAST.CDS.790, bin51.fa_assembly.RAST.CDS.790_mRNA, bin51.fa_assembly.RAST.CDS.71, bin51.fa_assembly.RAST.CDS.71_mRNA, bin51.fa_assembly.RAST.CDS.571, bin51.fa_assembly.RAST.CDS.1539, bin51.fa_assembly.RAST.CDS.1012, bin51.fa_assembly.RAST.CDS.1539_mRNA, bin51.fa_assembly.RAST.CDS.571_mRNA, bin51.fa_assembly.RAST.CDS.1012_mRNA, bin51.fa_assembly.RAST.CDS.791, bin51.fa_assembly.RAST.CDS.792, bin51.fa_assembly.RAST.CDS.792_mRNA, bin51.fa_assembly.RAST.CDS.791_mRNA, bin51.fa_assembly.RAST.CDS.2043_mRNA, bin51.fa_assembly.RAST.CDS.2043, bin51.fa_assembly.RAST.CDS.957, bin51.fa_assembly.RAST.CDS.957_mRNA, bin51.fa_assembly.RAST.CDS.379, bin51.fa_assembly.RAST.CDS.1149_mRNA, bin51.fa_assembly.RAST.CDS.2488, bin51.fa_assembly.RAST.CDS.673, bin51.fa_assembly.RAST.CDS.1101_mRNA, bin51.fa_assembly.RAST.CDS.1149, bin51.fa_assembly.RAST.CDS.1101, bin51.fa_assembly.RAST.CDS.2488_mRNA, bin51.fa_assembly.RAST.CDS.504, bin51.fa_assembly.RAST.CDS.2511, bin51.fa_assembly.RAST.CDS.2511_mRNA, bin51.fa_assembly.RAST.CDS.1011, bin51.fa_assembly.RAST.CDS.1011_mRNA

Subsystem: Glycine, serine and threonine metabolism